AGORA2 Escherichia coli DEC8C: Urea cycle
Organism: Escherichia coli DEC8C
9 reactions and 20 genes.

reaction | equation | compartment | EC | gene rule | PMID
ACGS: N-acetylglutamate synthase | Acetyl-CoA + L-glutamate → N-acetyl-L-glutamate(2-) + CoA + H+ | cytosol | 2.3.1.1 | 868172.3.4197_1.peg | -
ACODAr: Acetylornithine deacetylase, reversible | N(2)-acetyl-L-ornithine + H2O ⇌ Acetate + Ornithine | cytosol | 3.5.1.14, 3.5.1.16 | 868172.3.2119_14.peg or 868172.3.2700_10.peg or 868172.3.3964_14.peg or 868172.3.4837.peg | -
GLYAMDTRc: Glycine Amidinotransferase, Cytosolic | L-arginine + Glycine ⇌ guanidinoacetic acid + Ornithine | cytosol | 2.1.4.1 | ECDEC8C_RS05740 or ECDEC8C_RS27825 or WP_000130189.1 or ECDEC8C_RS00705 or ECDEC8C_RS18780 | -
OCBT: ornithine carbamoyltransferase | Carbamoyl phosphate + Ornithine ⇌ L-citrulline + H+ + phosphate | cytosol | 2.1.3.3 | 868172.3.5804_21.peg | -
ORNDC: Ornithine Decarboxylase | H+ + Ornithine → CO2 + Putrescine | cytosol | 4.1.1.17 | (WP_000839764.1 or ECDEC8C_RS04610 or WP_001342032.1 or ECDEC8C_RS22335) or (ECDEC8C_RS21275 or WP_001120706.1) | -
SPMS: Spermidine Synthase | S-Adenosylmethioninamine + Putrescine → 5-Methylthioadenosine + H+ + Spermidine | cytosol | 2.5.1.16 | ECDEC8C_RS01290 | -
AGPR: N-acetyl-g-glutamyl-phosphate reductase | 2-acetamido-5-oxopentanoate + NADP+ + phosphate ⇌ N-acetyl-L-gamma-glutamyl phosphate(3-) + H+ + NADPH | cytosol | 1.2.1.38 | 868172.3.5517_5.peg | -
G5SADs: L-Glutamate 5-Semialdehyde Dehydratase (Spontaneous) | L-Glutamate 5-semialdehyde → 1-Pyrroline-5-carboxylate + H2O + H+ | cytosol | - | - | -
r0156: L-Glutamine:Pyruvate Aminotransferase | L-glutamine + Pyruvate → 2-oxoglutaramate + L-alanine | cytosol | 2.6.1.15 | WP_000069226.1 | -

Genes: 868172.3.4197_1.peg, 868172.3.2119_14.peg, 868172.3.2700_10.peg, 868172.3.3964_14.peg, 868172.3.4837.peg, 868172.3.5517_5.peg, ECDEC8C_RS05740, ECDEC8C_RS27825, WP_000130189.1, ECDEC8C_RS00705, ECDEC8C_RS18780, 868172.3.5804_21.peg, WP_000839764.1, ECDEC8C_RS04610, WP_001342032.1, ECDEC8C_RS22335, ECDEC8C_RS21275, WP_001120706.1, ECDEC8C_RS01290, WP_000069226.1